One subsystem of SRR9205783.asm1 (Gibbons-Lab/2021_microbiome_course_data), a genome-scale metabolic model of an organism or community that the file does not name: 9 reactions and 4 genes.
The model file names no subsystems; reactions are grouped by the subsystem or pathway that their identifiers have in BiGG, VMH, KEGG or MetaCyc, so a group may be only a fragment of its pathway.

1. L-aminoadipate-semialdehyde dehydrogenase (NADH), EC 1.2.1.31
   L 2 Aminoadipate 6 semialdehyde + H2O + NAD+ -> L 2 Aminoadipate + 2 H+ + NADH  (cytosol)

2. 2 aminoadipate transaminase, EC 2.6.1.39
   2 Oxoadipate + L-Glutamate <-> L 2 Aminoadipate + 2-Oxoglutarate  (cytosol)
   Genes: k141_1_7

3. 5-aminopentanoate:2-oxoglutarate aminotransferase, EC 2.6.1.48
   5-Aminopentanoate + 2-Oxoglutarate <-> L-Glutamate + 5-Oxopentanoate  (cytosol)
   Genes: k141_16_38

4. Glutarate-semialdehyde:NAD+ oxidoreductase, EC 1.2.1.20
   H2O + NAD+ + 5-Oxopentanoate <-> Glutarate + 2 H+ + NADH  (cytosol)

5. Glutaryl-CoA synthetase, EC 6.2.1.6
   ATP + CoA + Glutarate -> ADP + Glutaryl-CoA mitochondria + Phosphate  (cytosol)
   Genes: k141_100_245

6. Glutaryl CoAdihydrolipoamide S succinyltransferase, EC 2.3.1.61
   S-Glutaryldihydrolipoamide + CoA <-> Dihydrolipoamide + Glutaryl-CoA mitochondria  (cytosol)
   Genes: k141_35_29

7. Cadaverine aminotranferase
   1,5-Diaminopentane + 2-Oxoglutarate -> L-Glutamate + H2O + H+ + Piperideine  (cytosol)

8. Piperideine dehydrogenase, EC 1.5.1
   2 H2O + NAD+ + Piperideine -> 5-Aminopentanoate + H+ + NADH  (cytosol)

9. 2 Oxoadipatelipoamde 2 oxidoreductase decarboxylating and acceptor succinylating, EC 1.2.4.2
   2 Oxoadipate + H+ + Lipoamide -> S-Glutaryldihydrolipoamide + CO2  (cytosol)
   Genes: k141_35_29

Genes: k141_1_7, k141_16_38, k141_100_245, k141_35_29

Subsystem: Lysine metabolism